# Metabolic pathways - Papio anubis (olive baboon) (part 9 of 15)
KEGG pathway panu01100
Organism: Papio anubis (olive baboon) (Eukaryotes > Animals > Mammals > Primates)
Derived from the reference map by orthology, which does not show that the pathway is active here.

Further reactions:
* 4-Hydroxyphenylacetaldehyde <=> 4-Hydroxyphenylacetate. 4-Hydroxyphenylacetaldehyde + NAD+ + H2O <=> 4-Hydroxyphenylacetate + NADH + H+ (R02695, EC 1.2.1.5). Catalysed by aldehyde dehydrogenase (NAD(P)+): ALDH3A1, ALDH3B1, 101005556.
* 4-Hydroxyphenylacetaldehyde <=> 4-Hydroxyphenylacetate. 4-Hydroxyphenylacetaldehyde + NADP+ + H2O <=> 4-Hydroxyphenylacetate + NADPH + H+ (R02697, EC 1.2.1.5). Catalysed by aldehyde dehydrogenase (NAD(P)+): ALDH3A1, ALDH3B1, 101005556.
* Mandelonitrile <=> Prunasin. Prunasin + H2O <=> Mandelonitrile + D-Glucose (R02558, EC 3.2.1.21). Catalysed by beta-glucosidase: 101006170.
* Prunasin <=> Amygdalin. Prunasin + D-Glucose <=> Amygdalin + H2O (R02985, EC 3.2.1.21). Catalysed by beta-glucosidase: 101006170.
* Quercetin <=> Isoquercitrin. Isoquercitrin + H2O <=> Quercetin + beta-D-Glucose (R13065, EC 3.2.1.21). Catalysed by beta-glucosidase: 101006170.
* 4-Coumaryl alcohol <=> p-Hydroxyphenyl lignin (R04007, EC 1.11.1.7). Catalysed by peroxiredoxin 6: PRDX6 (101003329).
* Coniferyl alcohol <=> Guaiacyl lignin (R02596, EC 1.11.1.7). Catalysed by peroxiredoxin 6: PRDX6.
* Sinapyl alcohol <=> Syringyl lignin (R03919, EC 1.11.1.7). Catalysed by peroxiredoxin 6: PRDX6.
* cis-Aconitate <=> Itaconate. cis-Aconitate <=> Itaconate + CO2 (R02243, EC 4.1.1.6). Catalysed by aconitate decarboxylase: ACOD1 (101008365).
* Citrate <=> beta-Citryl-L-glutamate. ATP + Citrate + L-Glutamate <=> ADP + Orthophosphate + beta-Citryl-L-glutamate (R10677, EC 6.3.1.17). Catalysed by beta-citrylglutamate/N-acetylaspartylglutamate synthase: RIMKLB (101024010).
* 3-Phospho-D-glyceroyl phosphate <=> 2,3-Bisphospho-D-glycerate (R01662, EC 5.4.2.4). Catalysed by bisphosphoglycerate/phosphoglycerate mutase: BPGM.
* 2,3-Bisphospho-D-glycerate <=> 3-Phospho-D-glycerate. 2,3-Bisphospho-D-glycerate + Protein histidine <=> 3-Phospho-D-glycerate + Protein N(tau)-phospho-L-histidine (R01516, EC 5.4.2.11). Catalysed by bisphosphoglycerate/phosphoglycerate mutase: BPGM.
* 2,3-Bisphospho-D-glycerate <=> 2-Phospho-D-glycerate. 2,3-Bisphospho-D-glycerate + H2O <=> 2-Phospho-D-glycerate + Orthophosphate (R09532, EC 3.1.3.80). Catalysed by multiple inositol-polyphosphate phosphatase / 2,3-bisphosphoglycerate 3-phosphatase: MINPP1 (101012993).
* GTP <=> GMP. GTP + H2O <=> GMP + Diphosphate (R00426, EC 3.6.1.9). Catalysed by ectonucleotide pyrophosphatase/phosphodiesterase family member 1/3: ENPP1, ENPP3.
* GMP <=> GDP. GDP + H2O <=> GMP + Orthophosphate (R00328, EC 3.6.1.5, 3.6.1.6). Catalysed by apyrase: ENTPD8, ENTPD1, ENTPD3; ectonucleoside triphosphate diphosphohydrolase 5/6: ENTPD6 (100997844), ENTPD5 (101007099); soluble calcium-activated nucleotidase 1: CANT1 (101011745); ectonucleoside triphosphate diphosphohydrolase 4: ENTPD4 (101006558).
* GDP <=> GTP. GTP + H2O <=> GDP + Orthophosphate (R00335, EC 3.6.1.5). Catalysed by apyrase: ENTPD8, ENTPD1, ENTPD3.
* Guanosine 3'-diphosphate 5'-triphosphate <=> Guanosine 3',5'-bis(diphosphate). Guanosine 3'-diphosphate 5'-triphosphate + H2O <=> Guanosine 3',5'-bis(diphosphate) + Orthophosphate (R03409, EC 3.6.1.11). Catalysed by exopolyphosphatase: PRUNE1 (100997975).
* Guanosine 3',5'-bis(diphosphate) <=> GDP. Guanosine 3',5'-bis(diphosphate) + H2O <=> GDP + Diphosphate (R00336, EC 3.1.7.2). Catalysed by guanosine-3',5'-bis(diphosphate) 3'-pyrophosphohydrolase: HDDC3 (101020822).
* GDP <=> GTP. GTP + Pyruvate <=> GDP + Phosphoenolpyruvate (R00430, EC 2.7.1.40). Catalysed by pyruvate kinase: PKM; pyruvate kinase isozymes R/L: PKLR.
* GTP <=> 3',5'-Cyclic GMP. GTP <=> 3',5'-Cyclic GMP + Diphosphate (R00434, EC 4.6.1.1, 4.6.1.2). Catalysed by adenylate cyclase 1: ADCY1 (100998237); adenylate cyclase 2: ADCY2 (101006754); adenylate cyclase 3: ADCY3 (101006469); adenylate cyclase 4: ADCY4 (101021139); adenylate cyclase 5: ADCY5 (101014828); adenylate cyclase 6: ADCY6 (101008785); adenylate cyclase 7: ADCY7 (101000833); adenylate cyclase 8: ADCY8 (101007115); adenylate cyclase 9: ADCY9 (101004325); adenylate cyclase 10: ADCY10 (101002991), 101022784; guanylate cyclase soluble subunit alpha: GUCY1A2 (101014715), GUCY1A1 (103884727); guanylate cyclase soluble subunit beta: 101006944, GUCY1B1 (101024208); heat-stable enterotoxin receptor: GUCY2C (101013490); guanylate cyclase 2D/E: GUCY2D (101013904); guanylate cyclase 2F: GUCY2F (100998401); atrial natriuretic peptide receptor 1: NPR1 (101013269); atrial natriuretic peptide receptor 2: NPR2 (101017565); guanylate cyclase 2G: 101024595.
* 3',5'-Cyclic GMP <=> GMP. 3',5'-Cyclic GMP + H2O <=> GMP (R01234, EC 3.1.4.17, 3.1.4.35). Catalysed by rod cGMP-specific 3',5'-cyclic phosphodiesterase subunit alpha: PDE6A (101007911); cGMP-inhibited 3',5'-cyclic phosphodiesterase B: PDE3B (101019574); dual 3',5'-cyclic-AMP and -GMP phosphodiesterase 11: PDE11A (101024488); calcium/calmodulin-dependent 3',5'-cyclic nucleotide phosphodiesterase: PDE1B (101005995), PDE1A (101008197), 101024526; rod cGMP-specific 3',5'-cyclic phosphodiesterase subunit beta: PDE6B (101023552); cone cGMP-specific 3',5'-cyclic phosphodiesterase subunit alpha': PDE6C (101016092); retinal rod rhodopsin-sensitive cGMP 3',5'-cyclic phosphodiesterase subunit delta: PDE6D (101024846); retinal rod rhodopsin-sensitive cGMP 3',5'-cyclic phosphodiesterase subunit gamma: PDE6G (100999791); retinal cone rhodopsin-sensitive cGMP 3',5'-cyclic phosphodiesterase subunit gamma: PDE6H (101018967); high affinity cGMP-specific 3',5'-cyclic phosphodiesterase 9: PDE9A (101010321); cGMP-specific 3',5'-cyclic phosphodiesterase: PDE5A (101020785); cGMP-dependent 3',5'-cyclic phosphodiesterase: PDE2A (101007980); cAMP and cAMP-inhibited cGMP 3',5'-cyclic phosphodiesterase 10: PDE10A (101016774); cGMP-inhibited 3',5'-cyclic phosphodiesterase A: PDE3A (101002044).
* Guanine <=> GMP. GMP + Diphosphate <=> Guanine + 5-Phospho-alpha-D-ribose 1-diphosphate (R01229, EC 2.4.2.8). Catalysed by hypoxanthine phosphoribosyltransferase: HPRT1 (101022686).
* Xanthine <=> Xanthosine 5'-phosphate. Xanthosine 5'-phosphate + Diphosphate <=> Xanthine + 5-Phospho-alpha-D-ribose 1-diphosphate (R02142, EC 2.4.2.8). Catalysed by hypoxanthine phosphoribosyltransferase: HPRT1.
* Xanthosine 5'-phosphate <=> Xanthosine. Xanthosine 5'-phosphate + H2O <=> Xanthosine + Orthophosphate (R02719, EC 3.1.3.5). Catalysed by 5'-nucleotidase: NT5DC4, NT5C2, NT5C1A, NT5M, NT5C1B, NT5C, 116272878; 5'-nucleotidase: NT5E.
* Xanthosine <=> Xanthine. Xanthosine + Orthophosphate <=> Xanthine + alpha-D-Ribose 1-phosphate (R02297, EC 2.4.2.1). Catalysed by purine-nucleoside phosphorylase: PNP.
* 1-Methylxanthine <=> 1,7-Dimethylxanthine. 1,7-Dimethylxanthine <=> 1-Methylxanthine (R07943, EC 1.14.14.1). Catalysed by cytochrome P450 family 1 subfamily A2: CYP1A2.
* 1,7-Dimethylxanthine <=> 5-Acetylamino-6-formylamino-3-methyluracil (R07940, EC 2.3.1.5). Catalysed by arylamine N-acetyltransferase: NAT1 (101009542), 101010131.
* 1,7-Dimethylxanthine <=> 1,7-Dimethyluric acid (R07945, EC 1.14.14.1). Catalysed by cytochrome P450 family 1 subfamily A2: CYP1A2.
* 1,7-Dimethylxanthine <=> 1,7-Dimethyluric acid. 1,7-Dimethylxanthine + Oxygen + H2O <=> 1,7-Dimethyluric acid + Hydrogen peroxide (R07977, EC 1.17.3.2). Catalysed by xanthine dehydrogenase/oxidase: XDH.
* dGTP <=> dGMP. dGTP + H2O <=> dGMP + Diphosphate (R01855, EC 3.6.1.-). Catalysed by XTP/dITP diphosphohydrolase: ITPA (101001216).
* Deoxyguanosine <=> dGMP. ATP + Deoxyguanosine <=> ADP + dGMP (R01967, EC 2.7.1.113). Catalysed by deoxycitidine/deoxyadenosine/deoxyguanosine kinase: DCK (101006288); deoxyguanosine kinase: DGUOK (101012774).
* Deoxyguanosine <=> dGMP. dGMP + H2O <=> Deoxyguanosine + Orthophosphate (R01968, EC 3.1.3.5, 3.1.3.89). Catalysed by 5'-nucleotidase: NT5DC4, NT5C2, NT5C1A, NT5M, NT5C1B, NT5C, 116272878; 5'-deoxynucleotidase: HDDC2 (101024416); 5'-nucleotidase: NT5E.
* Deoxyguanosine <=> Guanine. Deoxyguanosine + Orthophosphate <=> Guanine + 2-Deoxy-D-ribose 1-phosphate (R01969, EC 2.4.2.1). Catalysed by purine-nucleoside phosphorylase: PNP.
* Dihydrofolate <=> Folate. Dihydrofolate + NAD+ <=> Folate + NADH + H+ (R02235, EC 1.5.1.3). Catalysed by dihydrofolate reductase: DHFR, DHFR2, 101021316, 116274445.
* Folate <=> Tetrahydrofolate. Tetrahydrofolate + 2 NAD+ <=> Folate + 2 NADH + 2 H+ (R00937, EC 1.5.1.3). Catalysed by dihydrofolate reductase: DHFR, DHFR2, 101021316, 116274445.
* Tetrahydrofolate <=> 10-Formyltetrahydrofolate. 10-Formyltetrahydrofolate + NADP+ + H2O <=> Tetrahydrofolate + CO2 + NADPH + H+ (R00941, EC 1.5.1.6). Catalysed by formyltetrahydrofolate dehydrogenase: ALDH1L2 (101021537), ALDH1L1 (101025922).
* 5,10-Methylenetetrahydrofolate <=> 5-Methyltetrahydrofolate. 5-Methyltetrahydrofolate + NADP+ <=> 5,10-Methylenetetrahydrofolate + NADPH + H+ (R01224, EC 1.5.1.53). Catalysed by methylenetetrahydrofolate reductase (NADPH): MTHFR (101019898).
* Tetrahydrofolate <=> Folinic acid. Folinic acid + L-Glutamate <=> Tetrahydrofolate + N-Formyl-L-glutamate (R03189, EC 2.1.2.5). Catalysed by glutamate formiminotransferase / formiminotetrahydrofolate cyclodeaminase: FTCD.
* Folinic acid <=> 5,10-Methenyltetrahydrofolate. ATP + Folinic acid + H+ <=> ADP + Orthophosphate + 5,10-Methenyltetrahydrofolate (R02301, EC 6.3.3.2). Catalysed by 5-formyltetrahydrofolate cyclo-ligase: MTHFS (101011900).
* 5,10-Methenyltetrahydrofolate <=> 5-Formiminotetrahydrofolate. 5-Formiminotetrahydrofolate + H+ <=> 5,10-Methenyltetrahydrofolate + Ammonia (R02302, EC 4.3.1.4). Catalysed by glutamate formiminotransferase / formiminotetrahydrofolate cyclodeaminase: FTCD.
* Tetrahydrofolate <=> 10-Formyltetrahydrofolate. L-Methionyl-tRNA + 10-Formyltetrahydrofolate <=> Tetrahydrofolate + N-Formylmethionyl-tRNA (R03940, EC 2.1.2.9). Catalysed by methionyl-tRNA formyltransferase: MTFMT (100998398).
* Tetrahydrofolate <=> 5,10-Methenyltetrahydrofolate. 5'-Phosphoribosylglycinamide + 5,10-Methenyltetrahydrofolate + H2O <=> 5'-Phosphoribosyl-N-formylglycinamide + Tetrahydrofolate (R04326, EC 2.1.2.2). Catalysed by phosphoribosylamine--glycine ligase / phosphoribosylglycinamide formyltransferase / phosphoribosylformylglycinamidine cyclo-ligase: GART.
* Folate <=> Tetrahydrofolate. Tetrahydrofolate + 2 NADP+ <=> Folate + 2 NADPH + 2 H+ (R00940, EC 1.5.1.3). Catalysed by dihydrofolate reductase: DHFR, DHFR2, 101021316, 116274445.
* Dihydrofolate <=> Folate. Dihydrofolate + NADP+ <=> Folate + NADPH + H+ (R02236, EC 1.5.1.3). Catalysed by dihydrofolate reductase: DHFR, DHFR2, 101021316, 116274445.
* L-Methionine <=> 4-Methylthio-2-oxobutanoic acid. L-Methionine + H2O + Oxygen <=> 4-Methylthio-2-oxobutanoic acid + Ammonia + Hydrogen peroxide (R00648, EC 1.4.3.2). Catalysed by L-amino-acid oxidase: IL4I1, 110742566.
* Methanethiol <=> Hydrogen sulfide. Methanethiol + Oxygen + H2O <=> Hydrogen sulfide + Formaldehyde + Hydrogen peroxide (R01851, EC 1.8.3.4). Catalysed by methanethiol oxidase: SELENBP1 (100137419).
* Thiosulfate <=> Sulfite. Thiosulfate + Cyanide ion <=> Sulfite + Thiocyanate (R01931, EC 2.8.1.1). Catalysed by thiosulfate/3-mercaptopyruvate sulfurtransferase: MPST, TST.
* ADP <=> AMP. ADP + H2O <=> AMP + Orthophosphate (R00122, EC 3.6.1.5). Catalysed by apyrase: ENTPD8, ENTPD1, ENTPD3.
* AMP <=> Adenosine. ATP + Adenosine <=> ADP + AMP (R00185, EC 2.7.1.20). Catalysed by adenosine kinase: ADK (101016216).
* Adenosine <=> Adenine. Adenosine + Orthophosphate <=> Adenine + alpha-D-Ribose 1-phosphate (R01561, EC 2.4.2.1). Catalysed by purine-nucleoside phosphorylase: PNP; purine-nucleoside/S-methyl-5'-thioadenosine phosphorylase / adenosine deaminase: LACC1.
* AMP <=> Adenine. AMP + Diphosphate <=> Adenine + 5-Phospho-alpha-D-ribose 1-diphosphate (R00190, EC 2.4.2.7). Catalysed by adenine phosphoribosyltransferase: APRT (101010597).
* P1,P4-Bis(5'-adenosyl)tetraphosphate <=> ATP. P1,P4-Bis(5'-adenosyl)tetraphosphate + H2O <=> ATP + AMP (R00184, EC 3.6.1.17). Catalysed by bis(5'-nucleosidyl)-tetraphosphatase: NUDT2 (101012330).
* ATP <=> AMP. ATP + H2O <=> AMP + Diphosphate (R00087, EC 3.6.1.9). Catalysed by ectonucleotide pyrophosphatase/phosphodiesterase family member 1/3: ENPP1, ENPP3.
* ATP <=> 3',5'-Cyclic AMP. ATP <=> 3',5'-Cyclic AMP + Diphosphate (R00089, EC 4.6.1.1). Catalysed by adenylate cyclase 1: ADCY1; adenylate cyclase 2: ADCY2; adenylate cyclase 3: ADCY3; adenylate cyclase 4: ADCY4; adenylate cyclase 5: ADCY5; adenylate cyclase 6: ADCY6; adenylate cyclase 7: ADCY7; adenylate cyclase 8: ADCY8; adenylate cyclase 9: ADCY9; adenylate cyclase 10: ADCY10, 101022784.
* 3',5'-Cyclic AMP <=> AMP. 3',5'-Cyclic AMP + H2O <=> AMP (R00191, EC 3.1.4.17, 3.1.4.53). Catalysed by cAMP-specific phosphodiesterase 4: PDE4B (101006354), 101010706, PDE4D (101014897), PDE4A (101024553); cGMP-inhibited 3',5'-cyclic phosphodiesterase B: PDE3B; dual 3',5'-cyclic-AMP and -GMP phosphodiesterase 11: PDE11A; calcium/calmodulin-dependent 3',5'-cyclic nucleotide phosphodiesterase: PDE1B, PDE1A, 101024526; cGMP-dependent 3',5'-cyclic phosphodiesterase: PDE2A; high affinity cAMP-specific 3',5'-cyclic phosphodiesterase 7: PDE7B (101006856), PDE7A (101024115); high affinity cAMP-specific and IBMX-insensitive 3',5'-cyclic phosphodiesterase 8: PDE8A (101004557), PDE8B (101015242); cAMP and cAMP-inhibited cGMP 3',5'-cyclic phosphodiesterase 10: PDE10A; cGMP-inhibited 3',5'-cyclic phosphodiesterase A: PDE3A.
* dATP <=> dADP. dATP + Pyruvate <=> dADP + Phosphoenolpyruvate (R01138, EC 2.7.1.40). Catalysed by pyruvate kinase: PKM; pyruvate kinase isozymes R/L: PKLR.
* dADP <=> dAMP. ATP + dAMP <=> ADP + dADP (R01547, EC 2.7.4.3). Catalysed by adenylate kinase: AK8, AK4, AK1, AK5, AK7, AK2, 103879910; adenylate kinase: AK6.
* dAMP <=> Deoxyadenosine. dAMP + H2O <=> Deoxyadenosine + Orthophosphate (R02088, EC 3.1.3.5, 3.1.3.89). Catalysed by 5'-nucleotidase: NT5DC4, NT5C2, NT5C1A, NT5M, NT5C1B, NT5C, 116272878; 5'-deoxynucleotidase: HDDC2; 5'-nucleotidase: NT5E.
* Deoxyadenosine <=> Deoxyinosine. Deoxyadenosine + H2O <=> Deoxyinosine + Ammonia (R02556, EC 3.5.4.4). Catalysed by adenosine deaminase: ADA; adenosine deaminase CECR1: ADA2.
* Deoxyadenosine <=> Adenine. Deoxyadenosine + Orthophosphate <=> Adenine + 2-Deoxy-D-ribose 1-phosphate (R02557, EC 2.4.2.1). Catalysed by purine-nucleoside phosphorylase: PNP.
* dAMP <=> Deoxyadenosine. ATP + Deoxyadenosine <=> ADP + dAMP (R02089, EC 2.7.1.76). Catalysed by deoxycitidine/deoxyadenosine/deoxyguanosine kinase: DCK.
* Sulfite <=> Sulfate. Sulfite + Oxygen + H2O <=> Sulfate + Hydrogen peroxide (R00533, EC 1.8.3.1). Catalysed by sulfite oxidase: SUOX (101026241).
* Hydrogen sulfide <=> S-Sulfanylglutathione. Hydrogen sulfide + Glutathione + Quinone <=> S-Sulfanylglutathione + Hydroquinone (R11929, EC 1.8.5.8). Catalysed by eukaryotic sulfide quinone oxidoreductase: SQOR (101005963).
* S-Sulfanylglutathione <=> Sulfite. S-Sulfanylglutathione + Oxygen + H2O <=> Glutathione + Sulfite (R08678, EC 1.13.11.18). Catalysed by sulfur dioxygenase: ETHE1 (100998270).
* Cob(I)yrinate a,c diamide <=> Adenosyl cobyrinate a,c diamide. Cob(I)yrinate a,c diamide + ATP <=> Adenosyl cobyrinate a,c diamide + Triphosphate (R05220, EC 2.5.1.17). Catalysed by cob(I)alamin adenosyltransferase: MMAB.
* 1-(5'-Phosphoribosyl)-5-amino-4-imidazolecarboxamide <=> 5-Amino-4-imidazolecarboxyamide. 1-(5'-Phosphoribosyl)-5-amino-4-imidazolecarboxamide + Diphosphate <=> 5-Amino-4-imidazolecarboxyamide + 5-Phospho-alpha-D-ribose 1-diphosphate (R04378, EC 2.4.2.7). Catalysed by adenine phosphoribosyltransferase: APRT.
* Hypoxanthine <=> Deoxyinosine. Deoxyinosine + Orthophosphate <=> Hypoxanthine + 2-Deoxy-D-ribose 1-phosphate (R02748, EC 2.4.2.1). Catalysed by purine-nucleoside phosphorylase: PNP.
* IMP <=> Hypoxanthine. IMP + Diphosphate <=> Hypoxanthine + 5-Phospho-alpha-D-ribose 1-diphosphate (R01132, EC 2.4.2.8). Catalysed by hypoxanthine phosphoribosyltransferase: HPRT1.
* IMP <=> GMP. IMP + Ammonia + NADP+ <=> GMP + NADPH + H+ (R01134, EC 1.7.1.7). Catalysed by GMP reductase: GMPR (101011512), GMPR2 (101022571).
* Dimethylallyl diphosphate <=> tRNA containing 6-isopentenyladenosine. Dimethylallyl diphosphate + tRNA adenine <=> Diphosphate + tRNA containing 6-isopentenyladenosine (R01122, EC 2.5.1.75). Catalysed by tRNA dimethylallyltransferase: TRIT1 (101001686).
* 3-Methyl-2-oxobutanoic acid <=> [Dihydrolipoyllysine-residue (2-methylpropanoyl)transferase] S-(2-methylpropanoyl)dihydrolipoyllysine. 3-Methyl-2-oxobutanoic acid + Enzyme N6-(lipoyl)lysine <=> [Dihydrolipoyllysine-residue (2-methylpropanoyl)transferase] S-(2-methylpropanoyl)dihydrolipoyllysine + CO2 (R01701, EC 1.2.4.4). Catalysed by 2-oxoisovalerate dehydrogenase E1 component subunit alpha: BCKDHA; 2-oxoisovalerate dehydrogenase E1 component subunit beta: BCKDHB.
* 2-Oxobutanoate <=> 2-(alpha-Hydroxypropyl)thiamine diphosphate. 2-Oxobutanoate + Thiamin diphosphate <=> 2-(alpha-Hydroxypropyl)thiamine diphosphate + CO2 (R10996, EC 1.2.4.4). Catalysed by 2-oxoisovalerate dehydrogenase E1 component subunit alpha: BCKDHA; 2-oxoisovalerate dehydrogenase E1 component subunit beta: BCKDHB.
* 2-(alpha-Hydroxypropyl)thiamine diphosphate <=> Enzyme N6-(S-propyldihydrolipoyl)lysine. 2-(alpha-Hydroxypropyl)thiamine diphosphate + Enzyme N6-(lipoyl)lysine <=> Enzyme N6-(S-propyldihydrolipoyl)lysine + Thiamin diphosphate (R10997, EC 1.2.4.4). Catalysed by 2-oxoisovalerate dehydrogenase E1 component subunit alpha: BCKDHA; 2-oxoisovalerate dehydrogenase E1 component subunit beta: BCKDHB.
* (S)-3-Methyl-2-oxopentanoic acid <=> [Dihydrolipoyllysine-residue (2-methylpropanoyl)transferase] S-(2-methylbutanoyl)dihydrolipoyllysine. (S)-3-Methyl-2-oxopentanoic acid + Enzyme N6-(lipoyl)lysine <=> [Dihydrolipoyllysine-residue (2-methylpropanoyl)transferase] S-(2-methylbutanoyl)dihydrolipoyllysine + CO2 (R04225, EC 1.2.4.4). Catalysed by 2-oxoisovalerate dehydrogenase E1 component subunit alpha: BCKDHA; 2-oxoisovalerate dehydrogenase E1 component subunit beta: BCKDHB.
* (S)-2-Methylbutanoyl-CoA <=> [Dihydrolipoyllysine-residue (2-methylpropanoyl)transferase] S-(2-methylbutanoyl)dihydrolipoyllysine. (S)-2-Methylbutanoyl-CoA + Enzyme N6-(dihydrolipoyl)lysine <=> CoA + [Dihydrolipoyllysine-residue (2-methylpropanoyl)transferase] S-(2-methylbutanoyl)dihydrolipoyllysine (R03174, EC 2.3.1.168). Catalysed by 2-oxoisovalerate dehydrogenase E2 component (dihydrolipoyl transacylase): DBT.
* D-Fructose <=> D-Fructose 6-phosphate. ATP + D-Fructose <=> ADP + D-Fructose 6-phosphate (R00760, EC 2.7.1.1). Catalysed by hexokinase: HK3, HK2, HK1, HKDC1.
* D-Fructose <=> D-Fructose 1-phosphate. ATP + D-Fructose <=> ADP + D-Fructose 1-phosphate (R00866, EC 2.7.1.3). Catalysed by ketohexokinase: KHK (101024620).
* D-Fructose 1-phosphate <=> Glycerone phosphate. D-Fructose 1-phosphate <=> Glycerone phosphate + D-Glyceraldehyde (R02568, EC 4.1.2.13). Catalysed by fructose-bisphosphate aldolase, class I: ALDOC, ALDOB, 101012125, 101017948.
* alpha-D-Glucose <=> beta-D-Glucose (R01602, EC 5.1.3.3). Catalysed by aldose 1-epimerase: GALM.
* beta-D-Glucose <=> beta-D-Glucose 6-phosphate. ATP + beta-D-Glucose <=> ADP + beta-D-Glucose 6-phosphate (R01600, EC 2.7.1.1, 2.7.1.2). Catalysed by hexokinase: HK3, HK2, HK1, HKDC1; glucokinase: GCK.
* beta-D-Glucose <=> beta-D-Glucose 6-phosphate. beta-D-Glucose + ADP <=> beta-D-Glucose 6-phosphate + AMP (R09086, EC 2.7.1.147). Catalysed by ADP-dependent glucokinase: ADPGK.
* alpha-D-Glucose <=> Dextrin. Dextrin + H2O <=> D-Glucose + Dextrin (R01791, EC 3.2.1.10, 3.2.1.3). Catalysed by sucrase-isomaltase: SI (101010666); maltase-glucoamylase: MGAM (101001849), MGAM2 (101002905).
* alpha-D-Glucose 6-phosphate <=> alpha-D-Glucose. alpha-D-Glucose 6-phosphate + H2O <=> alpha-D-Glucose + Orthophosphate (R01788, EC 3.1.3.9). Catalysed by glucose-6-phosphatase: G6PC3 (101003602), G6PC2 (101008313), G6PC1 (101015676).
* (Man)1 (Ser/Thr)1 <=> (GlcNAc)1 (Man)1 (Ser/Thr)1. UDP-N-acetyl-D-glucosamine + G13027 <=> UDP + G13026 (R07619, EC 2.4.1.-). Catalysed by beta-1,2-N-acetylglucosaminyltransferase: POMGNT1 (101004246).
* (GlcNAc)1 (Man)1 (Ser/Thr)1 <=> (GlcNAc)2 (Man)1 (Ser/Thr)1. UDP-N-acetyl-D-glucosamine + G13026 <=> UDP + G13028 (R07621, EC 2.4.1.-). Catalysed by mannosyl alpha-1,6-glycoprotein beta-1,6-N-acetyl-glucosaminyltransferase, isozyme B: MGAT5B.
* CTP <=> CMP. CTP + H2O <=> CMP + Diphosphate (R00515, EC 3.6.1.9, 3.6.1.-). Catalysed by ectonucleotide pyrophosphatase/phosphodiesterase family member 1/3: ENPP1, ENPP3; putative bifunctional nucleoside triphosphate pyrophosphatase / methyltransferase: 101024698.
* CMP <=> Cytidine. CMP + H2O <=> Cytidine + Orthophosphate (R00511, EC 3.1.3.5, 3.1.3.91). Catalysed by 5'-nucleotidase: NT5DC4, NT5C2, NT5C1A, NT5M, NT5C1B, NT5C, 116272878; 5'-nucleotidase: NT5E; 7-methylguanosine nucleotidase: NT5C3A (101018654), NT5C3B (101023128).
* Cytidine <=> Uridine. Cytidine + H2O <=> Uridine + Ammonia (R01878, EC 3.5.4.5). Catalysed by cytidine deaminase: CDA (101024611).
* Malonate <=> Malonyl-CoA. ATP + Malonate + CoA <=> AMP + Diphosphate + Malonyl-CoA (R12300, EC 6.2.1.76, 6.2.1.-). Catalysed by malonyl-CoA/methylmalonyl-CoA synthetase: ACSF3.
* CMP <=> Cytidine. ATP + Cytidine <=> ADP + CMP (R00513, EC 2.7.1.48). Catalysed by uridine kinase: UCK1 (101003007), UCKL1 (101003086), UCK2 (101018022).
* CMP <=> Cytidine. UTP + Cytidine <=> UDP + CMP (R00516). Catalysed by uridine kinase: UCK1, UCKL1, UCK2.
* CMP <=> Cytidine. GTP + Cytidine <=> GDP + CMP (R00517, EC 2.7.1.48). Catalysed by uridine kinase: UCK1, UCKL1, UCK2.
* CMP <=> Cytidine. dATP + Cytidine <=> dADP + CMP (R01548). Catalysed by uridine kinase: UCK1, UCKL1, UCK2.
* CMP <=> Cytidine. dGTP + Cytidine <=> dGDP + CMP (R02091). Catalysed by uridine kinase: UCK1, UCKL1, UCK2.
* CMP <=> Cytidine. dCTP + Cytidine <=> dCDP + CMP (R02371). Catalysed by uridine kinase: UCK1, UCKL1, UCK2.
* CMP <=> Cytidine. dUTP + Cytidine <=> dUDP + CMP (R02372). Catalysed by uridine kinase: UCK1, UCKL1, UCK2.
* CTP <=> CDP. CTP + H2O <=> CDP + Orthophosphate (R00569, EC 3.6.1.5). Catalysed by apyrase: ENTPD8, ENTPD1, ENTPD3.
* CDP <=> CMP. ATP + CMP <=> ADP + CDP (R00512, EC 2.7.4.14). Catalysed by UMP-CMP kinase: CMPK1; UMP-CMP kinase 2, mitochondrial: CMPK2.
* CDP <=> CMP. CDP + H2O <=> CMP + Orthophosphate (R00514, EC 3.6.1.5). Catalysed by apyrase: ENTPD8, ENTPD1, ENTPD3.
* dCTP <=> dCMP. dCTP + H2O <=> dCMP + Diphosphate (R01668, EC 3.6.1.12). Catalysed by dCTP diphosphatase: DCTPP1 (101023286).
* UTP <=> UDP. UTP + H2O <=> UDP + Orthophosphate (R00159, EC 3.6.1.5). Catalysed by apyrase: ENTPD8, ENTPD1, ENTPD3.
* dUDP <=> dUMP. ATP + dUMP <=> ADP + dUDP (R02098, EC 2.7.4.9). Catalysed by dTMP kinase: DTYMK.
* dUMP <=> dCMP. dCMP + H2O <=> dUMP + Ammonia (R01663, EC 3.5.4.12). Catalysed by dCMP deaminase: DCTD (101015695).
* L-Lysine + Biotin <=> Biocytin. Biocytin + H2O <=> Biotin + L-Lysine (R01077, EC 3.5.1.12). Catalysed by biotinidase: BTD (101018867).
* D-Proline <=> 1-Pyrroline-2-carboxylate. D-Proline + Oxygen <=> 1-Pyrroline-2-carboxylate + Hydrogen peroxide (R02894, EC 1.4.3.3). Catalysed by D-amino-acid oxidase: DAO.
* Cadaverine <=> 5-Aminopentanal. Cadaverine + H2O + Oxygen <=> 5-Aminopentanal + Ammonia + Hydrogen peroxide (R06740, EC 1.4.3.21). Catalysed by primary-amine oxidase: AOC2 (101012809), 101019829, 101020181.
* (S)-2,3,4,5-Tetrahydropyridine-2-carboxylate <=> L-Pipecolate. L-Pipecolate + Oxygen <=> (S)-2,3,4,5-Tetrahydropyridine-2-carboxylate + Hydrogen peroxide (R02204, EC 1.5.3.7). Catalysed by sarcosine oxidase / L-pipecolate oxidase: PIPOX.
* L-Serine <=> D-Serine (R00589, EC 5.1.1.18). Catalysed by serine racemase: SRR (101022060).
* L-Serine <=> Dehydroalanine. L-Serine <=> Dehydroalanine + H2O (R00590, EC 4.3.1.17). Catalysed by L-serine/L-threonine ammonia-lyase: SDS, SDSL.
* L-Serine <=> L-Cysteine. L-Serine + Hydrogen sulfide <=> L-Cysteine + H2O (R00891, EC 4.2.1.22). Catalysed by cystathionine beta-synthase: CBS.
* L-Serine <=> 5,10-Methylenetetrahydromethanopterin. L-Serine + 5,6,7,8-Tetrahydromethanopterin <=> 5,10-Methylenetetrahydromethanopterin + Glycine + H2O (R09099, EC 2.1.2.1). Catalysed by glycine hydroxymethyltransferase: SHMT1, SHMT2.
* Chitin <=> N-Acetyl-D-glucosamine. Chitin + H2O <=> N-Acetyl-D-glucosamine + Chitin (R01206, EC 3.2.1.14). Catalysed by chitinase: 100998659, 100999013, CHIT1 (101002641).
* N-Acetyl-D-glucosamine <=> N-Acetyl-D-mannosamine (R01207, EC 5.1.3.8). Catalysed by N-acylglucosamine 2-epimerase: RENBP (100137256).
* Chitin <=> Chitobiose. Chitin + H2O <=> Chitobiose + Chitin (R02334, EC 3.2.1.14). Catalysed by chitinase: 100998659, 100999013, CHIT1.
* Chitobiose <=> N-Acetyl-D-glucosamine. Chitobiose + H2O <=> 2 N-Acetyl-D-glucosamine (R00022, EC 3.2.1.52). Catalysed by hexosaminidase: HEXB, HEXA.
* Uroporphyrinogen I <=> Coproporphyrinogen I. Uroporphyrinogen I <=> Coproporphyrinogen I + 4 CO2 (R04972, EC 4.1.1.37). Catalysed by uroporphyrinogen decarboxylase: UROD.
* Heme <=> Biliverdin. Heme + 3 [Reduced NADPH---hemoprotein reductase] + 3 Oxygen <=> Biliverdin + CO + Fe2+ + 3 [Oxidized NADPH---hemoprotein reductase] + 3 H2O (R00311, EC 1.14.14.18). Catalysed by heme oxygenase 1: HMOX1 (100999853); heme oxygenase 2: HMOX2 (101007549).
* Heme <=> Cytochrome c. Cytochrome c <=> Apocytochrome c + Heme (R02480, EC 4.4.1.17). Catalysed by cytochrome c heme-lyase: 101016673.
* Heme <=> Heme O. Heme + H2O + trans,trans-Farnesyl diphosphate <=> Heme O + Diphosphate (R07411, EC 2.5.1.141). Catalysed by heme o synthase: 101019822.
* Heme O <=> Heme A. Heme O + H2O + 2 Acceptor <=> Heme A + 2 Reduced acceptor (R07412, EC 1.17.99.9). Catalysed by heme a synthase: COX15 (101026589).
* L-Proline <=> Hydroxyproline. L-Proline + 2-Oxoglutarate + Oxygen <=> Hydroxyproline + Succinate + CO2 (R01252, EC 1.14.11.2). Catalysed by prolyl 4-hydroxylase: P4HA2 (100137538), P4HA1 (101003878), P4HA3 (101018032).
* Hydroxyproline <=> L-1-Pyrroline-3-hydroxy-5-carboxylate. Hydroxyproline + NAD+ <=> L-1-Pyrroline-3-hydroxy-5-carboxylate + NADH + H+ (R03291, EC 1.5.1.2). Catalysed by pyrroline-5-carboxylate reductase: PYCR1, PYCR2, PYCR3.
* Hydroxyproline <=> L-1-Pyrroline-3-hydroxy-5-carboxylate. Hydroxyproline + NADP+ <=> L-1-Pyrroline-3-hydroxy-5-carboxylate + NADPH + H+ (R03293, EC 1.5.1.2). Catalysed by pyrroline-5-carboxylate reductase: PYCR1, PYCR2, PYCR3.
* Hydroxyproline <=> L-1-Pyrroline-3-hydroxy-5-carboxylate. Hydroxyproline + Quinone <=> L-1-Pyrroline-3-hydroxy-5-carboxylate + Hydroquinone (R03295, EC 1.5.5.3). Catalysed by hydroxyproline dehydrogenase: PRODH2 (101016659).
* alpha-D-Ribose 1-phosphate <=> D-Ribose 5-phosphate (R01057, EC 5.4.2.2, 5.4.2.7). Catalysed by phosphoglucomutase: PGM1; phosphoglucomutase / phosphopentomutase: PGM2.
* UMP <=> UTP. UTP + H2O <=> UMP + Diphosphate (R00662, EC 3.6.1.9, 3.6.1.-). Catalysed by ectonucleotide pyrophosphatase/phosphodiesterase family member 1/3: ENPP1, ENPP3; putative bifunctional nucleoside triphosphate pyrophosphatase / methyltransferase: 101024698.
* UMP <=> Uridine. UMP + H2O <=> Uridine + Orthophosphate (R00963, EC 3.1.3.5). Catalysed by 5'-nucleotidase: NT5DC4, NT5C2, NT5C1A, NT5M, NT5C1B, NT5C, 116272878; 5'-nucleotidase: NT5E.
* UMP <=> Uridine. UTP + Uridine <=> UDP + UMP (R00967). Catalysed by uridine kinase: UCK1, UCKL1, UCK2.
* UMP <=> Uridine. GTP + Uridine <=> GDP + UMP (R00968, EC 2.7.1.48). Catalysed by uridine kinase: UCK1, UCKL1, UCK2.
* UMP <=> Uridine. ITP + Uridine <=> IDP + UMP (R00970). Catalysed by uridine kinase: UCK1, UCKL1, UCK2.
